A KEGG organism pathway
Organism: Pseudonocardia sp. HH130629-09 (Prokaryotes > Bacteria > Actinomycetota > Pseudonocardia)
Derived from the reference map by orthology, which does not show that the pathway is active here.

Reactions:
  L-Cysteate => Taurine. L-Cysteate <=> Taurine + CO2 (R01682, EC 4.1.1.15). Catalysed by glutamate decarboxylase: XF36_09185.
  L-Glutamate => 2-Oxoglutarate. L-Glutamate + NAD+ + H2O <=> 2-Oxoglutarate + Ammonia + NADH + H+ (R00243, EC 1.4.1.2). Catalysed by glutamate dehydrogenase: XF36_06700.
  Taurine => Aminoacetaldehyde + Sulfite. Taurine + 2-Oxoglutarate + Oxygen <=> Sulfite + Aminoacetaldehyde + Succinate + CO2 (R05320, EC 1.14.11.17). Catalysed by taurine dioxygenase: XF36_08335.
  L-Alanine <=> Pyruvate. L-Alanine + NAD+ + H2O <=> Pyruvate + Ammonia + NADH + H+ (R00396, EC 1.4.1.1). Catalysed by alanine dehydrogenase: XF36_02165.
  3-Sulfino-L-alanine => Hypotaurine. 3-Sulfino-L-alanine <=> Hypotaurine + CO2 (R02466, EC 4.1.1.15). Catalysed by glutamate decarboxylase: XF36_09185.

The pathway described above: Taurine and hypotaurine metabolism - Pseudonocardia sp. HH130629-09
KEGG pathway pseh00430
Class: Metabolism > Metabolism of other amino acids
